Path2Models BMID000000141175: Porphyrin and chlorophyll metabolism
Organism: Listeria seeligeri serovar 1/2b (strain ATCC 35967 / DSM 20751 / CIP 100100 / SLCC 3954)
51 reactions and 55 genes.
The model assigns no subsystems; reactions are grouped by the KEGG pathway of their KEGG reaction, so a group may be only a fragment of its pathway. Arrows are two-way because the pipeline did not curate directions.

reaction | equation | compartment | EC | gene rule | PMID
protoheme IX farnesyltransferase | H2O + heme b + Farnesyl diphosphate <-> diphosphate(3-) + ferroheme o | intracellular | 2.5.1.- | cyoE [lse_2037] or MetaCyc_GI10_2088_MONOMER | -
R07412 | ferroheme o <-> heme a | intracellular | - | LSE_RS10255 [lse_2038] | -
R05222 | H(+) + GTP + adenosylcobinamide phosphate(1-) <-> diphosphate(3-) + adenosylcobinamide-GDP | intracellular | 2.7.7.62 | cobU [lse_1025] or MetaCyc_GI10_1047_MONOMER | -
R05223 | H(+) + GMP(3-) + adenosylcobalamin <-> adenosylcobinamide-GDP + alpha-ribazole | intracellular | 2.7.8.26 | cobS [lse_1026] or MetaCyc_GI10_1048_MONOMER | -
R04594 | alpha-ribazole + phosphate <-> alpha-ribazole 5'-phosphate(2-) + H2O | intracellular | 3.1.3.73 | cobC [lse_1027] or MetaCyc_GI10_1049_MONOMER | -
Nicotinate-nucleotide:dimethylbenzimidazole phospho-D-ribosyltransferase | H(+) + alpha-ribazole 5'-phosphate(2-) + nicotinate <-> 5,6-dimethylbenzimidazole + nicotinate beta-D-ribonucleotide | intracellular | 2.4.2.21 | - | -
L-glutamate:tRNA(Glu) ligase (AMP-forming) | ATP + L-glutamate + tRNA(Glu) <-> diphosphate(3-) + AMP + L-glutamyl-tRNA(Glu) | intracellular | 6.1.1.17, 6.1.1.24 | gltX [lse_0222] or MetaCyc_GI10_238_MONOMER | -
L-glutamate-semialdehyde: NADP+ oxidoreductase(L-glutamyl-tRNA(Glu)-forming) | H(+) + NADPH + L-glutamyl-tRNA(Glu) <-> (S)-4-amino-5-oxopentanoic acid zwitterion + NADP(+) + tRNA(Glu) | intracellular | 1.2.1.70 | hemA [lse_1472] | -
(S)-4-Amino-5-oxopentanoate 4,5-aminomutase | 5-aminolevulinate <-> (S)-4-amino-5-oxopentanoic acid zwitterion | intracellular | 5.4.3.8 | hemL [lse_1468] or LSE_RS08330 [lse_1653] or MetaCyc_GI10_1491_MONOMER | -
R05812 | H(+) + cobalt-precorrin-6A + NADPH <-> NADP(+) + cobalt-dihydro-precorrin 6 | intracellular | 1.3.1.54 | cobK [lse_1079] | -
R07774 | CO(2) + S-adenosyl-L-homocysteine + cobalt-precorrin-7 <-> S-adenosyl-L-methionine + cobalt-dihydro-precorrin 6 | intracellular | 2.1.1.- | LSE_RS05375 [lse_1074] | -
coproporphyrinogen-III:S-adenosyl-L-methionine oxidoreductase(decarboxylating) | 2 CO(2) + 2 5'-deoxyadenosine + protoporphyrinogen(2-) + 2 L-methionine zwitterion <-> 2 S-adenosyl-L-methionine + coproporphyrinogen III(4-) | intracellular | 1.3.99.22 | hemW [lse_1393] or MetaCyc_GI10_1416_MONOMER | -
S-adenosyl-L-methionine:uroporphyrin-III C-methyltransferase | H(+) + 2 S-adenosyl-L-homocysteine + dihydrosirohydrochlorin <-> 2 S-adenosyl-L-methionine + uroporphyrinogen III(8-) | intracellular | 2.1.1.107 | cobA [lse_1080] | -
S-adenosyl-L-methionine:cobalt-factor-II C20-methyltransferase | H(+) + S-adenosyl-L-homocysteine + cobalt-factor III <-> S-adenosyl-L-methionine + cobalt-sirohydrochlorin | intracellular | 2.1.1.151 | LSE_RS05415 [lse_1082] | -
R05809 | S-adenosyl-L-homocysteine + cobalt-precorrin 4 <-> S-adenosyl-L-methionine + cobalt-precorrin 3 | intracellular | 2.1.1.131 | cobJ [lse_1078] | -
cobalt-precorrin-4 methyltransferase | H(+) + S-adenosyl-L-homocysteine + cobalt-precorrin 5 <-> S-adenosyl-L-methionine + cobalt-precorrin 4 | intracellular | 2.1.1.133 | LSE_RS05385 [lse_1076] | -
S-adenosyl-L-methionine:precorrin-7 C15-methyltransferase (C-12-decarboxylating) | H(+) + S-adenosyl-L-homocysteine + cobalt-precorrin-8X <-> S-adenosyl-L-methionine + cobalt-precorrin-7 | intracellular | 2.1.1.196 | LSE_RS05380 [lse_1075] | -
S-adenosyl-L-methionine:precorrin-4 C20-methyltransferase | H(+) + precorrin-3A(7-) + S-adenosyl-L-homocysteine <-> S-adenosyl-L-methionine + dihydrosirohydrochlorin | intracellular | 2.1.1.130 | LSE_RS05415 [lse_1082] | -
S-adenosyl-L-methionine:precorrin-3B C17-methyltransferase | 2 H(+) + precorrin-4(8-) + S-adenosyl-L-homocysteine <-> precorrin-3B(7-) + S-adenosyl-L-methionine | intracellular | 2.1.1.131 | cobJ [lse_1078] | -
S-adenosyl-L-methionine:precorrin-4 C11 methyltransferase | H(+) + precorrin-5(8-) + S-adenosyl-L-homocysteine <-> precorrin-4(8-) + S-adenosyl-L-methionine | intracellular | 2.1.1.133 | LSE_RS05385 [lse_1076] or MetaCyc_GI10_1098_MONOMER | -
S-adenosyl-L-methionine:cobalt-precorrin-5B (C1)-methyltransferase | 2 H(+) + S-adenosyl-L-homocysteine + cobalt-precorrin-6A <-> S-adenosyl-L-methionine + Cobalt-precorrin 5B | intracellular | 2.1.1.195 | cbiD [lse_1073] | -
cobalt-precorrin 5A acylhydrolase | H(+) + acetaldehyde + Cobalt-precorrin 5B <-> 2 H(+) + H2O + cobalt-precorrin 5 | intracellular | 3.7.1.12 | cbiG [lse_1077] | -
S-Adenosyl-L-methionine:1-precorrin-6Y C5,15-methyltransferase (C-12-decarboxylating) | 2 H(+) + CO(2) + precorrin-8X(7-) + 2 S-adenosyl-L-homocysteine <-> 2 S-adenosyl-L-methionine + precorrin-6B | intracellular | 2.1.1.132 | MetaCyc_GI10_1096_MONOMER | -
precorrin-6Y:NADP+ oxidoreductase | H(+) + H(+) + precorrin-6A + NADPH <-> NADP(+) + precorrin-6B | intracellular | 1.3.1.54 | cobK [lse_1079] | -
S-Adenosyl-L-methionine:uroporphyrin-III C-methyltransferase | H(+) + NADH(2-) + sirohydrochlorin <-> NAD(+) + dihydrosirohydrochlorin | intracellular | 1.3.1.76, 2.1.1.107 | LSE_RS05085 [lse_1017] | -
sirohydrochlorin cobalt-lyase | H(+) + cobalt-sirohydrochlorin <-> Co(2+) + sirohydrochlorin | intracellular | 4.99.1.3 | LSE_RS05410 [lse_1081] or MetaCyc_GI10_1103_MONOMER | -
hydrogenobyrinic-acid-a,c-diamide:cobalt cobalt-ligase (ADP-forming) | H2O + ATP + Co(2+) + hydrogenobyrinate a,c-diamide <-> 3 H(+) + ADP + phosphate + cob(II)yrinic acid a,c diamide(4-) | intracellular | 6.6.1.2 | MetaCyc_GI10_1660_MONOMER | -
cobyrinate:L-glutamine amido-ligase (ADP-forming) | 2 H(+) + 2 ADP + 2 L-glutamate + 2 phosphate + cob(II)yrinic acid a,c diamide(4-) <-> cob(II)yrinate(6-) + 2 H2O + 2 ATP + 2 L-glutamine zwitterion | intracellular | 6.3.5.11 | LSE_RS05355 [lse_1070] | -
R05814 | cob(II)yrinate(6-) <-> cobalt-precorrin-8X | intracellular | 5.4.1.2 | LSE_RS05365 [lse_1072] | -
R05224 | 2 H2O + 2 ATP + 2 L-glutamine zwitterion + hydrogenobyrinate <-> 2 H(+) + 2 ADP + 2 L-glutamate + 2 phosphate + hydrogenobyrinate a,c-diamide | intracellular | 6.3.5.9 | LSE_RS05355 [lse_1070] or MetaCyc_GI10_1092_MONOMER | -
R05225 | 4 H(+) + 4 ADP + adenosylcobyrate + 4 L-glutamate + 4 phosphate <-> adenosylcob(III)yrinate a,c-diamide + 4 H2O + 4 ATP + 4 L-glutamine zwitterion | intracellular | 6.3.5.10 | LSE_RS05440 [lse_1087] or MetaCyc_GI10_1109_MONOMER | -
S-Adenosyl-L-methionine:uroporphyrin-III C-methyltransferase | H(+) + 2 H(+) + siroheme <-> Fe(2+) + sirohydrochlorin | intracellular | 4.99.1.4 | LSE_RS05085 [lse_1017] | -
protoheme ferro-lyase (protoporphyrin-forming) | 2 H(+) + heme b <-> Fe(2+) + Protoporphyrin | intracellular | 4.99.1.1 | hemH [lse_2191] or MetaCyc_GI10_2248_MONOMER | -
protoporphyrinogen-IX:oxygen oxidoreductase | 3 hydrogen peroxide + Protoporphyrin <-> protoporphyrinogen(2-) + 3 dioxygen | intracellular | 1.3.3.4 | hemG [lse_0785] or MetaCyc_GI10_802_MONOMER | -
Coproporphyrinogen:oxygen oxidoreductase(decarboxylating) | 2 H(+) + dioxygen + coproporphyrinogen III(4-) <-> 2 CO(2) + 2 H2O + protoporphyrinogen(2-) | intracellular | 1.3.3.3 | hemW [lse_1393] or MetaCyc_GI10_1416_MONOMER | -
Uroporphyrinogen-III carboxy-lyase | 4 H(+) + uroporphyrinogen III(8-) <-> 4 CO(2) + coproporphyrinogen III(4-) | intracellular | 4.1.1.37 | hemE [lse_2192] or MetaCyc_GI10_2249_MONOMER | -
Uroporphyrinogen I carboxy-lyase | 4 H(+) + uroporphyrinogen I <-> 4 CO(2) + coproporphyrinogen I | intracellular | 4.1.1.37 | hemE [lse_2192] or MetaCyc_GI10_2249_MONOMER | -
L-threonine-O-3-phosphate carboxy-lyase | H(+) + O-phosphonato-L-threonine(2-) <-> CO(2) + (R)-1-ammoniopropan-2-yl phosphate(1-) | intracellular | 4.1.1.81 | cobD [lse_1047] or MetaCyc_GI10_1069_MONOMER | -
adenosylcobyric acid:(R)-1-aminopropan-2-yl phosphate ligase | H(+) + ADP + adenosylcobinamide phosphate(1-) + phosphate <-> (R)-1-ammoniopropan-2-yl phosphate(1-) + ATP + adenosylcobyrate | intracellular | 6.3.1.10 | cbiB [lse_1071] or MetaCyc_GI10_1093_MONOMER | -
adenosylcobyric acid:(R)-1-aminopropan-2-ol ligase (ADP-forming) | H(+) + adenosylcobinamide + ADP + phosphate <-> (2R)-2-hydroxypropylammonium + ATP + adenosylcobyrate | intracellular | 6.3.1.10 | cbiB [lse_1071] | -
adenosylcobinamide amidohydrolase | H2O + adenosylcobinamide <-> (2R)-2-hydroxypropylammonium + adenosylcobyrate | intracellular | 3.5.1.90 | cbiB [lse_1071] | -
protoporphyrinogen IX:menaquinone oxidoreductase | Protoporphyrin + 3 Menaquinol <-> protoporphyrinogen(2-) + 3 Menaquinone | intracellular | 1.3.5.3 | hemG [lse_0785] | -
Hydroxymethylbilane hydro-lyase(cyclizing) | H2O + uroporphyrinogen III(8-) <-> preuroporphyrinogen(8-) | intracellular | 4.2.1.75 | cobA [lse_1080] or LSE_RS07310 [lse_1470] | -
porphobilinogen:(4-[2-carboxyethyl]-3-[carboxymethyl]pyrrol-2-yl)methyltransferase (hydrolysing) | H2O + 4 porphobilinogen(1-) <-> 4 NH4(+) + preuroporphyrinogen(8-) | intracellular | 2.5.1.61, 4.2.1.24, 4.3.1.8 | hemC [lse_1471] | -
5-aminolevulinate hydro-lyase (adding 5-aminolevulinate and cyclizing; porphobilinogen-forming) | H(+) + 2 H2O + porphobilinogen(1-) <-> 2 5-aminolevulinate | intracellular | 4.2.1.24 | hemB [lse_1469] or MetaCyc_GI10_1492_MONOMER | -
Precorrin 8X 11,12-methylmutase | H(+) + precorrin-8X(7-) <-> hydrogenobyrinate | intracellular | 5.4.1.2 | LSE_RS05365 [lse_1072] or MetaCyc_GI10_1094_MONOMER | -
ATP:cob(I)alamin Co-beta-adenosyltransferase | H(+) + ATP + cob(I)alamin <-> triphosphate(4-) + adenosylcobalamin | intracellular | 2.5.1.17 | LSE_RS05300 [lse_1060] or MetaCyc_GI10_1110_MONOMER | -
ATP:cobinamide Cobeta-adenosyltransferase | H(+) + cob(I)inamide + ATP <-> triphosphate(4-) + adenosylcobinamide | intracellular | 2.5.1.17 | MetaCyc_GI10_1110_MONOMER | -
R05221 | H(+) + ADP + adenosylcobinamide phosphate(1-) <-> ATP + adenosylcobinamide | intracellular | 2.7.1.156 | cobU [lse_1025] or MetaCyc_GI10_1047_MONOMER | -
R06558 | H(+) + GTP + adenosylcobinamide <-> H(+) + GDP(2-) + adenosylcobinamide phosphate(1-) | intracellular | 2.7.1.156 | cobU [lse_1025] | -
ATP:L-threonine O-phosphotransferase | H(+) + O-phosphonato-L-threonine(2-) + ADP <-> L-threonine zwitterion + ATP | intracellular | 2.7.1.177 | LSE_RS05245 [lse_1048] | -

Genes: hemW, MetaCyc_GI10_1416_MONOMER, cyoE, MetaCyc_GI10_2088_MONOMER, hemH, MetaCyc_GI10_2248_MONOMER, hemG, MetaCyc_GI10_802_MONOMER, hemE, MetaCyc_GI10_2249_MONOMER, cobA, LSE_RS07310, hemC, hemB, MetaCyc_GI10_1492_MONOMER, hemL, LSE_RS08330, MetaCyc_GI10_1491_MONOMER, hemA, LSE_RS05085, LSE_RS05410, MetaCyc_GI10_1103_MONOMER, LSE_RS05415, cobJ, LSE_RS05385, cobK, LSE_RS05375, LSE_RS05380, MetaCyc_GI10_1098_MONOMER, LSE_RS05365, MetaCyc_GI10_1094_MONOMER, LSE_RS05355, MetaCyc_GI10_1092_MONOMER, LSE_RS05440, MetaCyc_GI10_1109_MONOMER, cobU, MetaCyc_GI10_1047_MONOMER, LSE_RS05300, MetaCyc_GI10_1110_MONOMER, cobD, MetaCyc_GI10_1069_MONOMER, cobS, MetaCyc_GI10_1048_MONOMER, cobC, MetaCyc_GI10_1049_MONOMER, LSE_RS10255, cbiB, MetaCyc_GI10_1093_MONOMER, cbiG, cbiD, LSE_RS05245, gltX, MetaCyc_GI10_238_MONOMER, MetaCyc_GI10_1096_MONOMER, MetaCyc_GI10_1660_MONOMER